Metabolism of xenobiotics by cytochrome P450 in an organism or community that the file does not name
Subsystem of rk_E_siliculosus (natJimenez/eukaryo_methods), a genome-scale metabolic model of an organism or community that the file does not name. It holds 35 reactions and 15 genes.
The model file names no subsystems; reactions are grouped by the subsystem or pathway that their identifiers have in BiGG, VMH, KEGG or MetaCyc, so a group may be only a fragment of its pathway.

- Glutathione + (1R,2S)-Naphthalene 1,2-oxide -> (1R)-Hydroxy-(2R)-glutathionyl-1,2-dihydronaphthalene in the system. (1R)-hydroxy-(2R)-glutathionyl-1,2-dihydronaphthalene glutathione-lyase (epoxide-forming) (EC 2.5.1.18), encoded by CBN74506.1 or CBN80267.1 or CBJ30560.1 or CBJ26832.1. Included by getKEGGModelForOrganism (using HMMs)
- Glutathione + (1S,2R)-Naphthalene 1,2-oxide -> (1R)-Glutathionyl-(2R)-hydroxy-1,2-dihydronaphthalene in the system. (1R)-glutathionyl-(2R)-hydroxy-1,2-dihydronaphthalene glutathione-lyase (epoxide-forming) (EC 2.5.1.18), encoded by CBN74506.1 or CBN80267.1 or CBJ30560.1 or CBJ26832.1. Included by getKEGGModelForOrganism (using HMMs)
- Glutathione + (1S,2R)-Naphthalene 1,2-oxide -> (1S)-Hydroxy-(2S)-glutathionyl-1,2-dihydronaphthalene in the system. (1S)-hydroxy-(2S)-glutathionyl-1,2-dihydronaphthalene glutathione-lyase (epoxide-forming) (EC 2.5.1.18), encoded by CBN74506.1 or CBN80267.1 or CBJ30560.1 or CBJ26832.1. Included by getKEGGModelForOrganism (using HMMs)
- NADP+ + 1,2-Dihydronaphthalene-1,2-diol -> NADPH + H+ + Naphthalene-1,2-diol in the system. 1,2-Dihydronaphthalene-1,2-diol dehydrogenase (EC 1.3.1.20), encoded by CBJ30928.1 or CBJ27518.1. Included by getKEGGModelForOrganism (using HMMs)
- Glutathione + 1-Nitronaphthalene-7,8-oxide -> 1-Nitro-7-hydroxy-8-glutathionyl-7,8-dihydronaphthalene in the system. 1-nitro-7-hydroxy-8-glutathionyl-7,8-dihydronaphthalene glutathione-lyase (epoxide-forming) (EC 2.5.1.18), encoded by CBN74506.1 or CBN80267.1 or CBJ30560.1 or CBJ26832.1. Included by getKEGGModelForOrganism (using HMMs)
- Glutathione + 1-Nitronaphthalene-7,8-oxide -> 1-Nitro-7-glutathionyl-8-hydroxy-7,8-dihydronaphthalene in the system. 1-nitro-7-glutathionyl-8-hydroxy-7,8-dihydronaphthalene glutathione-lyase (epoxide-forming) (EC 2.5.1.18), encoded by CBN74506.1 or CBN80267.1 or CBJ30560.1 or CBJ26832.1. Included by getKEGGModelForOrganism (using HMMs)
- Glutathione + 1-Nitronaphthalene-5,6-oxide -> 1-Nitro-5-hydroxy-6-glutathionyl-5,6-dihydronaphthalene in the system. 1-nitro-5-hydroxy-6-glutathionyl-5,6-dihydronaphthalene glutathione-lyase (epoxide-forming) (EC 2.5.1.18), encoded by CBN74506.1 or CBN80267.1 or CBJ30560.1 or CBJ26832.1. Included by getKEGGModelForOrganism (using HMMs)
- Glutathione + 1-Nitronaphthalene-5,6-oxide -> 1-Nitro-5-glutathionyl-6-hydroxy-5,6-dihydronaphthalene in the system. 1-nitro-5-glutathionyl-6-hydroxy-5,6-dihydronaphthalene glutathione-lyase (epoxide-forming) (EC 2.5.1.18), encoded by CBN74506.1 or CBN80267.1 or CBJ30560.1 or CBJ26832.1. Included by getKEGGModelForOrganism (using HMMs)
- Glutathione + Bromobenzene-3,4-oxide -> 3,4-Dihydro-3-hydroxy-4-S-glutathionyl bromobenzene in the system. 3,4-dihydro-3-hydroxy-4-S-glutathionyl bromobenzene glutathione-lyase (epoxide-forming) (EC 2.5.1.18), encoded by CBN74506.1 or CBN80267.1 or CBJ30560.1 or CBJ26832.1. Included by getKEGGModelForOrganism (using HMMs)
- Glutathione + Bromobenzene-2,3-oxide -> 2,3-Dihydro-2-S-glutathionyl-3-hydroxy bromobenzene in the system. 2,3-dihydro-2-S-glutathionyl-3-hydroxy bromobenzene glutathione-lyase (epoxide-forming) (EC 2.5.1.18), encoded by CBN74506.1 or CBN80267.1 or CBJ30560.1 or CBJ26832.1. Included by getKEGGModelForOrganism (using HMMs)
- Glutathione + Benzo[a]pyrene-4,5-oxide -> 4,5-Dihydro-4-hydroxy-5-S-glutathionyl-benzo[a]pyrene in the system. 4,5-dihydro-4-hydroxy-5-S-glutathionyl-benzo[a]pyrene glutathione-lyase (epoxide-forming) (EC 2.5.1.18), encoded by CBN74506.1 or CBN80267.1 or CBJ30560.1 or CBJ26832.1. Included by getKEGGModelForOrganism (using HMMs)
- Glutathione + Benzo[a]pyrene-7,8-dihydrodiol -> H2O + 7,8-Dihydro-7-hydroxy-8-S-glutathionyl-benzo[a]pyrene in the system. 7,8-dihydro-7-hydroxy-8-S-glutathionyl-benzo[a]pyrene hydrolase (EC 2.5.1.18), encoded by CBN74506.1 or CBN80267.1 or CBJ30560.1 or CBJ26832.1. Included by getKEGGModelForOrganism (using HMMs)
- Glutathione + 2,2-Dichloroacetaldehyde -> S-(2,2-Dichloro-1-hydroxy)ethyl glutathione in the system. S-(2,2-dichloro-1-hydroxy)ethyl-glutathione 2,2-dichloroacetaldehyde-lyase (glutathione-forming) (EC 2.5.1.18), encoded by CBN74506.1 or CBN80267.1 or CBJ30560.1 or CBJ26832.1. Included by getKEGGModelForOrganism (using HMMs)
- Glutathione + 1,1-Dichloroethylene epoxide -> Hydrochloric acid + 2-(S-Glutathionyl)acetyl chloride in the system. 1,1-dichloroethylene-epoxide:glutathione S-(chloroepoxyethyl)transferase [2-(S-glutathionyl)acetyl-chloride-forming] (EC 2.5.1.18), encoded by CBN74506.1 or CBN80267.1 or CBJ30560.1 or CBJ26832.1. Included by getKEGGModelForOrganism (using HMMs)
- Glutathione + 2-(S-Glutathionyl)acetyl chloride -> Hydrochloric acid + 2-(S-Glutathionyl)acetyl glutathione in the system. 2-(S-glutathionyl)acetyl-chloride:glutathione 2-(S-glutathionyl)acetyltransferase (EC 2.5.1.18), encoded by CBN74506.1 or CBN80267.1 or CBJ30560.1 or CBJ26832.1. Included by getKEGGModelForOrganism (using HMMs)
- Glutathione + Chloroacetyl chloride -> Hydrochloric acid + S-(2-Chloroacetyl)glutathione in the system. chloroacetyl-chloride:glutathione S-chloroacetyltransferase (EC 2.5.1.18), encoded by CBN74506.1 or CBN80267.1 or CBJ30560.1 or CBJ26832.1. Included by getKEGGModelForOrganism (using HMMs)
- Glutathione + Trichloroethene -> Hydrochloric acid + S-(1,2-Dichlorovinyl)glutathione in the system. trichloroethene:glutathione S-(1,2-dichlorovinyl)transferase (EC 2.5.1.18), encoded by CBN74506.1 or CBN80267.1 or CBJ30560.1 or CBJ26832.1. Included by getKEGGModelForOrganism (using HMMs)
- NAD+ + Chloral hydrate -> NADH + H+ + Trichloroacetate in the system. Chloral:NAD(P)+ oxidoreductase (EC 1.2.1.5), encoded by CBJ32109.1. Included by getKEGGModelForOrganism (using HMMs)
- NADH + H+ + Chloral hydrate -> H2O + NAD+ + Trichloroethanol in the system. trichloroethanol:NAD+ oxidoreductase (EC 1.1.1.1), encoded by CBJ48774.1 or CBN77066.1. Included by getKEGGModelForOrganism (using HMMs)
- Glutathione + H+ + 1,2-Dibromoethane -> 2 Hydrobromic acid + Glutathione episulfonium ion in the system. 1,2-dibromoethane:glutathione ethylenetransferase (episulfonium-forming) (EC 2.5.1.18), encoded by CBN74506.1 or CBN80267.1 or CBJ30560.1 or CBJ26832.1. Included by getKEGGModelForOrganism (using HMMs)
- Glutathione + 2-Bromoacetaldehyde -> Hydrobromic acid + S-(Formylmethyl)glutathione in the system. 2-bromoacetaldehyde:glutathione S-(formylmethyl)transferase (EC 2.5.1.18), encoded by CBN74506.1 or CBN80267.1 or CBJ30560.1 or CBJ26832.1. Included by getKEGGModelForOrganism (using HMMs)
- Glutathione + Aflatoxin B1-exo-8,9-epoxide -> Aflatoxin B1exo-8,9-epoxide-GSH in the system. glutathione-S-transferase (EC 2.5.1.18), encoded by CBN74506.1 or CBN80267.1 or CBJ30560.1 or CBJ26832.1. Included by getKEGGModelForOrganism (using HMMs)
- Aflatoxin B1 dialdehyde -> 1,2,3,4-Tetrahydro-alpha,7-dihydroxy-beta-(hydroxymethyl)-9-methoxy-3,4-dioxocyclopenta[c][1]benzopyran-6-propanal in the system. MNXR112836, encoded by CBJ33080.1 or CBJ32468.1 or CBJ28558.1. Included by getKEGGModelForOrganism (using HMMs)
- 1,2,3,4-Tetrahydro-alpha,7-dihydroxy-beta-(hydroxymethyl)-9-methoxy-3,4-dioxocyclopenta[c][1]benzopyran-6-propanal -> 6-[2,3-Dihydroxy-1-(hydroxymethyl)propyl]-1,2-dihydro-7-hydroxy-9-methoxy-cyclopenta[c][1]benzopyran-3,4-dione in the system. MNXR112838, encoded by CBJ33080.1 or CBJ32468.1 or CBJ28558.1. Included by getKEGGModelForOrganism (using HMMs)
- Aflatoxin B1 dialdehyde -> alpha-(1,2-Dihydroxyethyl)-1,2,3,4-tetrahydro-7-hydroxy-9-methoxy-3,4-dioxocyclopenta[c][1]benzopyran-6-acetaldehyde in the system. MNXR112837, encoded by CBJ33080.1 or CBJ32468.1 or CBJ28558.1. Included by getKEGGModelForOrganism (using HMMs)
- alpha-(1,2-Dihydroxyethyl)-1,2,3,4-tetrahydro-7-hydroxy-9-methoxy-3,4-dioxocyclopenta[c][1]benzopyran-6-acetaldehyde -> 6-[2,3-Dihydroxy-1-(hydroxymethyl)propyl]-1,2-dihydro-7-hydroxy-9-methoxy-cyclopenta[c][1]benzopyran-3,4-dione in the system. MNXR112839, encoded by CBJ33080.1 or CBJ32468.1 or CBJ28558.1. Included by getKEGGModelForOrganism (using HMMs)
- NADPH + H+ + 4-(N-Nitrosomethylamino)-1-(3-pyridyl)-1-butanone -> NADP+ + 4-(Methylnitrosamino)-1-(3-pyridyl)-1-butanol in the system. carbonyl reductase (EC 1.1.1.146, 1.1.1.184, 1.3.1.20), encoded by CBJ30928.1 or CBJ33454.1 or CBN79974.1 or CBN79973.1. Included by getKEGGModelForOrganism (using HMMs)
- (1R,2S)-Naphthalene 1,2-oxide -> 1-Naphthol in the system. MNXR110722, no gene assigned. Included by getKEGGModelForOrganism (using HMMs). Spontaneous reaction
- (1S,2R)-Naphthalene 1,2-oxide -> 1-Naphthol in the system. MNXR110723, no gene assigned. Included by getKEGGModelForOrganism (using HMMs). Spontaneous reaction
- (1R,2S)-Naphthalene 1,2-oxide -> 2-Naphthol in the system. MNXR110724, no gene assigned. Included by getKEGGModelForOrganism (using HMMs). Spontaneous reaction
- (1S,2R)-Naphthalene 1,2-oxide -> 2-Naphthol in the system. MNXR110725, no gene assigned. Included by getKEGGModelForOrganism (using HMMs). Spontaneous reaction
- 4-[(Hydroxymethyl)nitrosoamino]-1-(3-pyridinyl)-1-butanone -> Formaldehyde + 4-(Nitrosoamino)-1-(3-pyridinyl)-1-butanone in the system. MNXR112855, no gene assigned. Included by getKEGGModelForOrganism (using HMMs). Spontaneous reaction
- alpha-[3-[(Hydroxymethyl)nitrosoamino]propyl]-3-pyridinemethanol -> Formaldehyde + alpha-[3-(Nitrosoamino)propyl]-3-pyridinemethanol in the system. MNXR112856, no gene assigned. Included by getKEGGModelForOrganism (using HMMs). Spontaneous reaction
- 4-Hydroxy-4-(methylnitrosoamino)-1-(3-pyridinyl)-1-butanone -> 4-Oxo-1-(3-pyridyl)-1-butanone + N-Nitrosomethanamine in the system. MNXR112857, no gene assigned. Included by getKEGGModelForOrganism (using HMMs). Spontaneous reaction
- 1-(Methylnitrosoamino)-4-(3-pyridinyl)-1,4-butanediol -> N-Nitrosomethanamine + 5-(3-Pyridyl)-2-hydroxytetrahydrofuran in the system. MNXR112858, no gene assigned. Included by getKEGGModelForOrganism (using HMMs). Spontaneous reaction